Pathway: Glyoxylate and dicarboxylate metabolism - Arsenophonus apicola aApi_AU
KEGG pathway aapc00630
Organism: Arsenophonus apicola aApi_AU (Prokaryotes > Bacteria > Enterobacteria > Arsenophonus)
Derived from the reference map by orthology, which does not show that the pathway is active here.
Only part of this genome's gene assignments is listed here.
Class: Metabolism > Carbohydrate metabolism

Glyoxylate cycle (module M00012, complete in this genome)
(1) Acetyl-CoA + Oxaloacetate <=> Citrate. Citrate + CoA <=> Acetyl-CoA + H2O + Oxaloacetate (R00351, EC 2.3.3.1). Catalysed by citrate synthase: QG404_10655.
(2) Citrate <=> cis-Aconitate. Citrate <=> cis-Aconitate + H2O (R01325, EC 4.2.1.3). Catalysed by aconitate hydratase 2 / 2-methylisocitrate dehydratase: acnB (QG404_05045).
(3) cis-Aconitate <=> Isocitrate. Isocitrate <=> cis-Aconitate + H2O (R01900, EC 4.2.1.3). Catalysed by aconitate hydratase 2 / 2-methylisocitrate dehydratase: acnB.
(4) Isocitrate => Glyoxylate. Isocitrate <=> Succinate + Glyoxylate (R00479, EC 4.1.3.1). Catalysed by isocitrate/methylisocitrate lyase: aceA (QG404_13630).
(5) Acetyl-CoA + Glyoxylate <=> (S)-Malate. (S)-Malate + CoA <=> Acetyl-CoA + H2O + Glyoxylate (R00472, EC 2.3.3.9). Catalysed by malate synthase: aceB (QG404_13635).
(6) (S)-Malate <=> Oxaloacetate. (S)-Malate + NAD+ <=> Oxaloacetate + NADH + H+ (R00342, EC 1.1.1.37). Catalysed by malate dehydrogenase: mdh (QG404_02400).

Further reactions
- 2-Phosphoglycolate => Glycolate. 2-Phosphoglycolate + H2O <=> Glycolate + Orthophosphate (R01334, EC 3.1.3.18). Catalysed by phosphoglycolate phosphatase: QG404_01295.
- Hydrogen peroxide => Oxygen. 2 Hydrogen peroxide <=> Oxygen + 2 H2O (R00009, EC 1.11.1.6). Catalysed by catalase: QG404_06740.
- Glycine => L-Serine. 5,10-Methylenetetrahydrofolate + Glycine + H2O <=> Tetrahydrofolate + L-Serine (R00945, EC 2.1.2.1). Catalysed by glycine hydroxymethyltransferase: glyA (QG404_05795).
- Glycine => Ammonia. Glycine + Tetrahydrofolate + NAD+ <=> 5,10-Methylenetetrahydrofolate + Ammonia + CO2 + NADH + H+ (R01221, EC 1.4.1.27). Catalysed by dihydrolipoyl dehydrogenase: lpdA (QG404_05040); glycine cleavage system T protein (aminomethyltransferase): gcvT (QG404_05130).
- Formate <=> CO2. Formate + NAD+ <=> H+ + CO2 + NADH (R00519, EC 1.17.1.9). Catalysed by formate dehydrogenase major subunit: fdnG (QG404_14725); formate dehydrogenase iron-sulfur subunit: fdxH (QG404_14720); formate dehydrogenase subunit gamma: fdoI (QG404_14715).
- L-Glutamate => L-Glutamine. ATP + L-Glutamate + Ammonia <=> ADP + Orthophosphate + L-Glutamine (R00253, EC 6.3.1.2). Catalysed by glutamine synthetase: glnA (QG404_01890).
- D-Glycerate => 2-Phospho-D-glycerate. D-Glycerate + ATP <=> 2-Phospho-D-glycerate + ADP (R08572, EC 2.7.1.165). Catalysed by glycerate 2-kinase: QG404_06045.
- Acetate => Acetyl-CoA. ATP + Acetate + CoA <=> AMP + Diphosphate + Acetyl-CoA (R00235, EC 6.2.1.1). Catalysed by acetyl-CoA synthetase: acs (QG404_01280).
- 4-Hydroxy-2-oxoglutarate <=> Pyruvate + Glyoxylate (R00470, EC 4.1.3.42). Catalysed by 2-dehydro-3-deoxyphosphogluconate aldolase / (4S)-4-hydroxy-2-oxoglutarate aldolase: QG404_14610.
- N-Formylderivatives => Formate. 10-Formyltetrahydrofolate + H2O <=> Formate + Tetrahydrofolate (R00944, EC 3.5.1.10). Catalysed by formyltetrahydrofolate deformylase: purU (QG404_08180).

Modules complete in this genome
- Glyoxylate cycle (M00012)
